One subsystem of Gut microbiome atlas model msp_0564, a genome-scale metabolic model of [Fusobacterium] sp. CAG:439 (metagenomic species pangenome msp_0564): 5 reactions.
The model file names no subsystems; reactions are grouped by the subsystem or pathway that their identifiers have in BiGG, VMH, KEGG or MetaCyc, so a group may be only a fragment of its pathway.

reaction | equation | compartment | EC | gene rule | PMID
D-Fructose-1,6-bisphosphate D-glyceraldehyde-3-phosphate-lyase | D-fructose-1,6-bisphosphate <=> Glycerone-phosphate + Glyceraldehyde3-phosphate | cytosol | 4.1.2.13 | - | -
Hydrogen:(acceptor) oxidoreductase | Coenzyme F420 + H2 => Reduced coenzyme F420 | cytosol | 1.12.98.1 | - | -
carbon-monoxide,water:ferredoxin oxidoreductase | H2O + CO + Oxidizedferredoxin <=> CO2 + 3 H+ + Reducedferredoxin | cytosol | 1.2.7.4 | - | -
rxn11858 | H2O + Acetyl-CoA + 2-Oxoadipate => CoA + H+ + (R)-(homo)2citrate | cytosol | 4.1.3.- | - | -
rxn11859 | H2O + Acetyl-CoA + 2-Oxopimelate => CoA + H+ + (R)-(homo)3citrate | cytosol | 4.1.3.- | - | -

Subsystem: Methane metabolism